R_bromii_L263 (cumbof/muODE): L-homocysteine biosynthesis
Organism: an organism or community that the file does not name
3 reactions and 5 genes.

reaction | equation | compartment | EC | gene rule | PMID
O-acetyl-L-homoserine:methanethiol 3-amino-3-carboxypropyltransferase | MTTL + O-Acetyl-L-homoserine => H+ + L-Methionine + Acetate | cytosol | 2.5.1.49 | NZ_DS480312_1_213 or NZ_DS480317_1_42 or NZ_DS480326_1_29 | -
O-acetyl-L-homoserine:hydrogen sulfide S-(3-amino-3-carboxypropyl)transferase | O-Acetyl-L-homoserine + H2S => Acetate + Homocysteine | cytosol | 2.5.1.49 | NZ_DS480312_1_213 or NZ_DS480317_1_42 or NZ_DS480326_1_29 | -
O3-acetyl-L-serine:thiosulfate 2-amino-2-carboxyethyltransferase (reducing, L-cysteine-forming) | O-Acetyl-L-serine + H2S2O3 + trdrd => H+ + Acetate + L-Cysteine + Sulfite + trdox | cytosol | 2.5.1.49 | NZ_DS480312_1_212 or NZ_DS480312_1_213 or NZ_DS480317_1_42 or NZ_DS480326_1_27 or NZ_DS480326_1_29 | -

Genes: NZ_DS480312_1_213, NZ_DS480317_1_42, NZ_DS480326_1_29, NZ_DS480312_1_212, NZ_DS480326_1_27